AGORA2 Escherichia coli KTE89: Glyoxylate and dicarboxylate metabolism
Organism: Escherichia coli KTE89
19 reactions and 34 genes.

1. 2-Hydroxy-3-oxoadipate glyoxylate-lyase (carboxylating) (2H3OGL)
   2-Hydroxy-3-oxoadipate + CO2 ⇌ 2-Oxoglutarate + glyoxylate + H+  (cytosol)
   Genes: A1W9_RS12415

2. Glyoxylate Oxidase (GLXO1)
   glyoxylate + H2O + NAD+ → 2 H+ + NADH + oxalate(2-)  (cytosol)
   Genes: WP_000183974.1 or WP_000153502.1 or WP_000115980.1 or WP_001075697.1
   MetaNetX MNXR100304

3. Glyoxylate synthase, reversible (GLXS), EC 2.3.3.9
   CoA + H+ + L-malate ⇌ Acetyl-CoA + glyoxylate + H2O  (cytosol)
   Genes: 1182693.3.3143_45.peg or 1182693.3.4232_44.peg
   MetaNetX MNXR3388

4. Formate Dehydrogenase (FDH), EC 1.2.1.2
   Formate + NAD+ → CO2 + NADH  (cytosol)
   Genes: A1W9_RS16560 or (A1W9_RS16570 or A1W9_RS16575) or A1W9_RS16565 or A1W9_RS16465 or (A1W9_RS03825 or A1W9_RS03830) or A1W9_RS03840 or A1W9_RS03835 or A1W9_RS03820
   Rhea 15988; KEGG R00519; MetaNetX MNXR99475

5. Glycolaldehyde dehydrogenase (GCALDDr), EC 1.2.1.21
   glycolaldehyde + H2O + NAD+ ⇌ glycolate + 2 H+ + NADH  (cytosol)
   Genes: A1W9_RS16820
   MetaNetX MNXR2565

6. Glycolate oxidase (GLYCTO1), EC 1.1.3.15
   glycolate + O2 → glyoxylate + Hydrogen peroxide  (cytosol)
   Genes: unknown gene and A1W9_RS08450
   Rhea 25314; KEGG R00475; MetaNetX MNXR100338

7. Glycolate oxidase (GLYCTO2), EC 1.1.3.15
   glycolate + Ubiquinone-8 → glyoxylate + Ubiquinol-8  (cytosol)
   Genes: A1W9_RS08455 and A1W9_RS08460 and A1W9_RS08450
   MetaNetX MNXR55600

8. Glycolate oxidase (GLYCTO3), EC 1.1.3.15
   glycolate + Menaquinone 8 → glyoxylate + Menaquinol 8  (cytosol)
   Genes: A1W9_RS08460 and A1W9_RS08450 and A1W9_RS08455
   MetaNetX MNXR69173

9. Glycolate oxidase (GLYCTO4), EC 1.1.3.15
   2-Demethylmenaquinone 8 + glycolate → 2-Demethylmenaquinol 8 + glyoxylate  (cytosol)
   Genes: A1W9_RS08455 and A1W9_RS08460 and A1W9_RS08450
   MetaNetX MNXR69174

10. hydroxypyruvate isomerase (HPYRI), EC 5.3.1.22
   3-hydroxypyruvate ⇌ 2-Hydroxy-3-oxopropanoate  (cytosol)
   Genes: A1W9_RS10245
   MetaNetX MNXR3014

11. tartronate semialdehyde reductase irreversible (TRSAR)
   2-Hydroxy-3-oxopropanoate + H+ + NADH → D-glycerate + NAD+  (cytosol)
   Genes: (WP_001350452.1 or A1W9_RS07690) or (WP_001350452.1 or A1W9_RS07690)

12. Glycerate Kinase (GLYCK2), EC 2.7.1.165, 2.7.1.31
   ATP + D-glycerate → D-Glycerate 2-phosphate + ADP + H+  (cytosol)
   Genes: WP_001350223.1 or A1W9_RS11770 or A1W9_RS15855
   KEGG R08572; MetaNetX MNXR100329

13. tartronate semialdehyde reductase, NADP (TRSARry), EC 1.1.1.60
   2-Hydroxy-3-oxopropanoate + H+ + NADPH ⇌ D-glycerate + NADP+  (cytosol)
   Genes: (A1W9_RS07690 or WP_001350452.1) or (WP_001350452.1 or A1W9_RS07690)
   MetaNetX MNXR6034

14. lacaldehyde reductase (S-propane-1,2-diol forming) (LCARS), EC 1.1.1.77
   H+ + (S)-lactaldehyde + NADH ⇌ (S)-propane-1,2-diol + NAD+  (cytosol)
   Genes: (WP_001350150.1 or A1W9_RS09950) or (A1W9_RS09950 or WP_001350150.1)
   Rhea 15936; KEGG R02258; MetaNetX MNXR95714

15. Phosphoglycolate Phosphatase (PGLYCP), EC 3.1.3.18
   2-phosphonatoglycolate(3-) + H2O → glycolate + phosphate  (cytosol)
   Genes: A1W9_RS06455 or WP_001031712.1
   MetaNetX MNXR4193

16. (R,R)-tartrate carboxy-lyase (D-glycerate-forming), irreversible (TARCGLYLi)
   H+ + L-tartrate → CO2 + D-glycerate  (cytosol)
   Genes: A1W9_RS0123975 and A1W9_RS0123975

17. L(+)-tartrate dehydratase (TARTD), EC 4.2.1.32
   L-tartrate → H2O + Oxaloacetate  (cytosol)
   Genes: A1W9_RS07960 or A1W9_RS07965
   MetaNetX MNXR8544

18. tartrate dehydrogenase (TARTRDH), EC 1.1.1.93
   NAD+ + L-tartrate ⇌ H+ + NADH + Oxaloglycolate  (cytosol)
   Genes: (A1W9_RS0123975 and A1W9_RS0123975) or A1W9_RS0123975
   MetaNetX MNXR93883

19. meso-Tartaric acid:NAD+ oxidoreductase (TARTRDH2), EC 1.1.1.93
   NAD+ + meso-Tartrate ⇌ H+ + NADH + Oxaloglycolate  (cytosol)
   Genes: (A1W9_RS0123975 and A1W9_RS0123975) or A1W9_RS0123975
   MetaNetX MNXR7120